Metabolic pathways - Sphaerochaeta globosa (part 3 of 5)
KEGG pathway sbu01100
Organism: Sphaerochaeta globosa (Prokaryotes > Bacteria > Spirochaetota > Sphaerochaeta)
The steps and any description are KEGG's general ones. This genome's genes are matched to them by orthology.

## C1-unit interconversion, prokaryotes (module M00140, partly present)
2) 5,10-Methylenetetrahydrofolate <=> 5,10-Methenyltetrahydrofolate. 5,10-Methylenetetrahydrofolate + NADP+ <=> 5,10-Methenyltetrahydrofolate + NADPH (R01220, EC 1.5.1.5). Catalysed by methylenetetrahydrofolate dehydrogenase (NADP+) / methenyltetrahydrofolate cyclohydrolase: SpiBuddy_1418.
3) 5,10-Methenyltetrahydrofolate <=> 10-Formyltetrahydrofolate. 5,10-Methenyltetrahydrofolate + H2O <=> 10-Formyltetrahydrofolate + H+ (R01655, EC 3.5.4.9). Catalysed by methylenetetrahydrofolate dehydrogenase (NADP+) / methenyltetrahydrofolate cyclohydrolase: SpiBuddy_1418.
4) 10-Formyltetrahydrofolate <=> Tetrahydrofolate. Reaction R00943. No gene is listed for this step.

## Coenzyme A biosynthesis, pantothenate => CoA (module M00120, partly present)
1) Pantothenate <=> D-4'-Phosphopantothenate. ATP + Pantothenate <=> ADP + D-4'-Phosphopantothenate (R03018, EC 2.7.1.33). Catalysed by type III pantothenate kinase: SpiBuddy_1295.
2) D-4'-Phosphopantothenate <=> (R)-4'-Phosphopantothenoyl-L-cysteine. Reaction R04230 or R04231. No gene is listed for this step.
3) (R)-4'-Phosphopantothenoyl-L-cysteine <=> Pantetheine 4'-phosphate. Reaction R03269. No gene is listed for this step.
4) Pantetheine 4'-phosphate <=> Dephospho-CoA. ATP + Pantetheine 4'-phosphate <=> Diphosphate + Dephospho-CoA (R03035, EC 2.7.7.3). Catalysed by pantetheine-phosphate adenylyltransferase: SpiBuddy_1309.
5) Dephospho-CoA <=> CoA. ATP + Dephospho-CoA <=> ADP + CoA (R00130, EC 2.7.1.24). Catalysed by dephospho-CoA kinase: SpiBuddy_0816.

## Isoleucine biosynthesis, pyruvate => 2-oxobutanoate (module M00535, partly present)
1) Pyruvate <=> (R)-2-Methylmalate. Reaction R07399. No gene is listed for this step.
2) (R)-2-Methylmalate <=> 2-Methylmaleate. (R)-2-Methylmalate <=> 2-Methylmaleate + H2O (R03896, EC 4.2.1.35). Catalysed by 3-isopropylmalate/(R)-2-methylmalate dehydratase large subunit: SpiBuddy_0955; 3-isopropylmalate/(R)-2-methylmalate dehydratase small subunit: SpiBuddy_0956.
3) 2-Methylmaleate <=> D-erythro-3-Methylmalate. 2-Methylmaleate + H2O <=> D-erythro-3-Methylmalate (R03898, EC 4.2.1.35). Catalysed by 3-isopropylmalate/(R)-2-methylmalate dehydratase large subunit: SpiBuddy_0955; 3-isopropylmalate/(R)-2-methylmalate dehydratase small subunit: SpiBuddy_0956.
4) D-erythro-3-Methylmalate <=> 2-Oxobutanoate. 2-Oxobutanoate + CO2 + NADH + H+ <=> D-erythro-3-Methylmalate + NAD+ (R00994, EC 1.1.1.85). Catalysed by 3-isopropylmalate dehydrogenase: SpiBuddy_0957, SpiBuddy_2667.

## Methionine degradation (module M00035, partly present)
1) L-Methionine <=> S-Adenosyl-L-methionine. Orthophosphate + Diphosphate + S-Adenosyl-L-methionine <=> ATP + L-Methionine + H2O (R00177, EC 2.5.1.6). Catalysed by S-adenosylmethionine synthetase: SpiBuddy_0011.
2) S-Adenosyl-L-methionine <=> S-Adenosyl-L-homocysteine. S-Adenosyl-L-methionine + DNA cytosine <=> S-Adenosyl-L-homocysteine + 5-Methylcytosine in DNA (R04858, EC 2.1.1.37). Catalysed by DNA (cytosine-5)-methyltransferase 1: SpiBuddy_1485, SpiBuddy_2618.
3) S-Adenosyl-L-homocysteine <=> L-Homocysteine. Reaction R00192. No gene is listed for this step.
4) L-Serine + L-Homocysteine <=> L-Cystathionine. Reaction R01290. No gene is listed for this step.

## Acylglycerol degradation (module M00098, partly present)
1) Triacylglycerol <=> 1,2-Diacyl-sn-glycerol. Triacylglycerol + H2O <=> 1,2-Diacyl-sn-glycerol + Fatty acid (R02250, EC 3.1.1.3). Catalysed by triacylglycerol lipase: SpiBuddy_1874.
2) 1,2-Diacyl-sn-glycerol <=> 1-Acylglycerol. 1,2-Diacyl-sn-glycerol + H2O <=> 1-Acylglycerol + Fatty acid (R02687, EC 3.1.1.3). Catalysed by triacylglycerol lipase: SpiBuddy_1874.
3) 1-Acylglycerol <=> Glycerol. Reaction R01351. No gene is listed for this step.

## Glycogen degradation, glycogen => glucose-6P (module M00855, partly present)
1) Starch <=> D-Glucose 1-phosphate. Starch + Orthophosphate <=> Amylose + D-Glucose 1-phosphate (R02111, EC 2.4.1.1). Catalysed by glycogen phosphorylase: SpiBuddy_2865; 4-alpha-glucanotransferase: SpiBuddy_0770, SpiBuddy_1509; 4-alpha-glucanotransferase: SpiBuddy_1340.
2) D-Glucose 1-phosphate <=> D-Glucose 6-phosphate (R08639, EC 5.4.2.2). Catalysed by phosphoglucomutase: SpiBuddy_1993.

## Further reactions
* 3-Oxohexanoyl-CoA <=> Butanoyl-CoA + Acetyl-CoA. Acetyl-CoA + Butanoyl-CoA <=> CoA + 3-Oxohexanoyl-CoA (R01177, EC 2.3.1.9). Catalysed by acetyl-CoA C-acetyltransferase: SpiBuddy_2603.
* Acetoacetyl-CoA <=> Acetyl-CoA. 2 Acetyl-CoA <=> CoA + Acetoacetyl-CoA (R00238, EC 2.3.1.9). Catalysed by acetyl-CoA C-acetyltransferase: SpiBuddy_2603.
* Fumarate <=> (S)-Malate. (S)-Malate <=> Fumarate + H2O (R01082, EC 4.2.1.2). Catalysed by fumarate hydratase subunit alpha: SpiBuddy_2281; fumarate hydratase subunit beta: SpiBuddy_2280.
* Acetaldehyde <=> Acetyl-CoA. Acetaldehyde + CoA + NAD+ <=> Acetyl-CoA + NADH + H+ (R00228, EC 1.2.1.10). Catalysed by acetaldehyde dehydrogenase / alcohol dehydrogenase: SpiBuddy_0965.
* Pyruvate <=> Oxaloacetate. ATP + Pyruvate + HCO3- <=> ADP + Orthophosphate + Oxaloacetate (R00344, EC 6.4.1.1). Catalysed by pyruvate carboxylase subunit B: SpiBuddy_0561.
* 2-Oxoglutarate <=> L-Glutamate. L-Glutamate + NADP+ + H2O <=> 2-Oxoglutarate + Ammonia + NADPH + H+ (R00248, EC 1.4.1.13, 1.4.1.4). Catalysed by glutamate dehydrogenase (NADP+): SpiBuddy_0061, SpiBuddy_1945; glutamate synthase (NADPH) small chain: SpiBuddy_2145.
* D-Erythrose 4-phosphate + Glycerone phosphate <=> Sedoheptulose 1,7-bisphosphate. Sedoheptulose 1,7-bisphosphate <=> Glycerone phosphate + D-Erythrose 4-phosphate (R01829, EC 4.1.2.13). Catalysed by fructose-bisphosphate aldolase, class II: SpiBuddy_0583, SpiBuddy_1890.
* 7,8-Dihydroneopterin 3'-triphosphate <=> 7,8-Dihydroneopterin. 7,8-Dihydroneopterin 3'-triphosphate + 3 H2O <=> 7,8-Dihydroneopterin + 3 Orthophosphate (R04620, EC 3.1.3.1). Catalysed by alkaline phosphatase: SpiBuddy_2645.
* Dihydropteroate <=> Dihydrofolate. ATP + Dihydropteroate + L-Glutamate <=> ADP + Orthophosphate + Dihydrofolate (R02237, EC 6.3.2.12, 6.3.2.17). Catalysed by dihydrofolate synthase / folylpolyglutamate synthase: SpiBuddy_1776.
* 5'-Methylthioadenosine <=> 5-Methylthio-D-ribose. 5'-Methylthioadenosine + H2O <=> Adenine + 5-Methylthio-D-ribose (R01401, EC 3.2.2.9). Catalysed by adenosylhomocysteine nucleosidase: SpiBuddy_2071.
* S-Methyl-5-thio-D-ribose 1-phosphate <=> S-Methyl-5-thio-D-ribulose 1-phosphate (R04420, EC 5.3.1.23). Catalysed by methylthioribose-1-phosphate isomerase: SpiBuddy_1535, SpiBuddy_1734, SpiBuddy_1944.
* 2,3-Dimethyl-5-phytylquinol <=> gamma-Tocopherol (R07502, EC 5.5.1.24). Catalysed by tocopherol cyclase: SpiBuddy_2579.
* 2-Methyl-6-phytylquinol <=> delta-Tocopherol (R07503, EC 5.5.1.24). Catalysed by tocopherol cyclase: SpiBuddy_2579.
* 6-Geranylgeranyl-2,3-dimethylbenzene-1,4-diol <=> gamma-Tocotrienol. gamma-Tocotrienol <=> 6-Geranylgeranyl-2,3-dimethylbenzene-1,4-diol (R10624, EC 5.5.1.24). Catalysed by tocopherol cyclase: SpiBuddy_2579.
* 6-Geranylgeranyl-2-methylbenzene-1,4-diol <=> delta-Tocotrienol. delta-Tocotrienol <=> 6-Geranylgeranyl-2-methylbenzene-1,4-diol (R10623, EC 5.5.1.24). Catalysed by tocopherol cyclase: SpiBuddy_2579.
* Geranylgeranyl diphosphate <=> Prephytoene diphosphate. 2 Geranylgeranyl diphosphate <=> Diphosphate + Prephytoene diphosphate (R02065, EC 2.5.1.32). Catalysed by 15-cis-phytoene synthase: SpiBuddy_2689.
* Prephytoene diphosphate <=> 15-cis-Phytoene. Prephytoene diphosphate <=> Diphosphate + 15-cis-Phytoene (R04218, EC 2.5.1.32). Catalysed by 15-cis-phytoene synthase: SpiBuddy_2689.
* Hydroxypyruvate <=> D-Glycerate. D-Glycerate + NAD+ <=> Hydroxypyruvate + NADH + H+ (R01388, EC 1.1.1.29). Catalysed by glycerate dehydrogenase: SpiBuddy_0178.
* D-Glycerate <=> 2-Phospho-D-glycerate. D-Glycerate + ATP <=> 2-Phospho-D-glycerate + ADP (R08572, EC 2.7.1.165). Catalysed by glycerate 2-kinase: SpiBuddy_2174.
* L-Glutamate <=> L-Glutamyl-tRNA(Glu). tRNA(Glu) + L-Glutamate + ATP <=> L-Glutamyl-tRNA(Glu) + Diphosphate + AMP (R05578, EC 6.1.1.17). Catalysed by glutamyl-tRNA synthetase: SpiBuddy_1952.
* L-Glutamyl-tRNA(Glu) <=> (S)-4-Amino-5-oxopentanoate. L-Glutamyl-tRNA(Glu) + NADPH + H+ <=> (S)-4-Amino-5-oxopentanoate + tRNA(Glu) + NADP+ (R04109, EC 1.2.1.70). Catalysed by glutamyl-tRNA reductase: SpiBuddy_1742.
* (S)-4-Amino-5-oxopentanoate <=> 5-Aminolevulinate. 5-Aminolevulinate <=> (S)-4-Amino-5-oxopentanoate (R02272, EC 5.4.3.8). Catalysed by glutamate-1-semialdehyde 2,1-aminomutase: SpiBuddy_2043.
* Protoporphyrinogen IX <=> Protoporphyrin. Protoporphyrinogen IX + 3 Quinone <=> Protoporphyrin + 3 Hydroquinone (R09489, EC 1.3.5.3). Catalysed by menaquinone-dependent protoporphyrinogen oxidase: SpiBuddy_1599.
* 2-Phosphoglycolate <=> Glycolate. 2-Phosphoglycolate + H2O <=> Glycolate + Orthophosphate (R01334, EC 3.1.3.18). Catalysed by phosphoglycolate phosphatase: SpiBuddy_1941, SpiBuddy_1994, SpiBuddy_2019, SpiBuddy_2426.
* Uridine <=> alpha-D-Ribose 1-phosphate. Uridine + Orthophosphate <=> Uracil + alpha-D-Ribose 1-phosphate (R01876, EC 2.4.2.3). Catalysed by uridine phosphorylase: SpiBuddy_1455.
* D-Ribulose 1-phosphate <=> Glycerone phosphate. D-Ribulose 1-phosphate <=> Glycerone phosphate + Glycolaldehyde (R12696, EC 4.1.2.17). Catalysed by L-fuculose-phosphate aldolase: SpiBuddy_2949.
* Riboflavin <=> FMN. ATP + Riboflavin <=> ADP + FMN (R00549, EC 2.7.1.26). Catalysed by riboflavin kinase / FMN adenylyltransferase: SpiBuddy_0362, SpiBuddy_1392.
* FMN <=> FAD. ATP + FMN <=> Diphosphate + FAD (R00161, EC 2.7.7.2). Catalysed by riboflavin kinase / FMN adenylyltransferase: SpiBuddy_0362, SpiBuddy_1392.
* Adenylyl-[sulfur-carrier protein] <=> Thiocarboxy-[sulfur-carrier protein]. [Enzyme]-S-sulfanylcysteine + Adenylyl-[sulfur-carrier protein] + Reduced acceptor <=> AMP + Thiocarboxy-[sulfur-carrier protein] + [Enzyme]-cysteine + Acceptor (R07461, EC 2.8.1.4). Catalysed by tRNA uracil 4-sulfurtransferase: SpiBuddy_1326.
* 1,4-Dihydroxy-2-naphthoate + all-trans-Polyprenyl diphosphate <=> Demethylmenaquinol. all-trans-Polyprenyl diphosphate + 1,4-Dihydroxy-2-naphthoate <=> Demethylmenaquinol + Diphosphate + CO2 (R10757, EC 2.5.1.74). Catalysed by 1,4-dihydroxy-2-naphthoate polyprenyltransferase: SpiBuddy_1611.
* beta-D-Glucuronoside <=> D-Glucuronate. H2O + beta-D-Glucuronoside <=> D-Glucuronate + Alcohol (R01478, EC 3.2.1.31). Catalysed by beta-glucuronidase: SpiBuddy_0498.
* D-Glucuronate <=> L-Gulonate. L-Gulonate + NADP+ <=> D-Glucuronate + NADPH + H+ (R01481, EC 1.1.1.2). Catalysed by alcohol dehydrogenase (NADP+): SpiBuddy_2214.
* D-Xylulose <=> D-Xylulose 5-phosphate. ATP + D-Xylulose <=> ADP + D-Xylulose 5-phosphate (R01639, EC 2.7.1.17). Catalysed by xylulokinase: SpiBuddy_0907, SpiBuddy_2041, SpiBuddy_2425.
* N-Succinyl-2-L-amino-6-oxoheptanedioate <=> N-Succinyl-LL-2,6-diaminoheptanedioate. N-Succinyl-LL-2,6-diaminoheptanedioate + 2-Oxoglutarate <=> N-Succinyl-2-L-amino-6-oxoheptanedioate + L-Glutamate (R04475, EC 2.6.1.17). Catalysed by acetylornithine/N-succinyldiaminopimelate aminotransferase: SpiBuddy_0124.
* (GlcA)2 (GlcNAc)1 (S)1 <=> (GlcA)1 (GlcNAc)1 (S)1. G13040 + H2O <=> G09660 + D-Glucuronate (R07818, EC 3.2.1.31). Catalysed by beta-glucuronidase: SpiBuddy_0498.
* Nicotinate D-ribonucleotide <=> Deamino-NAD+. ATP + Nicotinate D-ribonucleotide <=> Diphosphate + Deamino-NAD+ (R03005, EC 2.7.7.18). Catalysed by nicotinate-nucleotide adenylyltransferase: SpiBuddy_1975.
* Deamino-NAD+ <=> NAD+. ATP + Deamino-NAD+ + L-Glutamine + H2O <=> AMP + Diphosphate + NAD+ + L-Glutamate (R00257, EC 6.3.5.1). Catalysed by NAD+ synthase (glutamine-hydrolysing): SpiBuddy_0810.
* (Z)-But-2-ene-1,2,3-tricarboxylate <=> (2S,3R)-3-Hydroxybutane-1,2,3-tricarboxylate. (2S,3R)-3-Hydroxybutane-1,2,3-tricarboxylate <=> (Z)-But-2-ene-1,2,3-tricarboxylate + H2O (R04425, EC 4.2.1.99). Catalysed by aconitate hydratase A / 2-methylisocitrate dehydratase: SpiBuddy_1191.
* ADP <=> dADP. dADP + Thioredoxin disulfide + H2O <=> Thioredoxin + ADP (R02017, EC 1.17.4.1). Catalysed by ribonucleoside-diphosphate reductase alpha chain: SpiBuddy_0062.
* GDP <=> dGDP. dGDP + Thioredoxin disulfide + H2O <=> GDP + Thioredoxin (R02019, EC 1.17.4.1). Catalysed by ribonucleoside-diphosphate reductase alpha chain: SpiBuddy_0062.
* CDP <=> dCDP. dCDP + Thioredoxin disulfide + H2O <=> Thioredoxin + CDP (R02024, EC 1.17.4.1). Catalysed by ribonucleoside-diphosphate reductase alpha chain: SpiBuddy_0062.
* L-Leucine <=> 4-Methyl-2-oxopentanoate. L-Leucine + 2-Oxoglutarate <=> 4-Methyl-2-oxopentanoate + L-Glutamate (R01090, EC 2.6.1.42). Catalysed by branched-chain amino acid aminotransferase: SpiBuddy_0368, SpiBuddy_0837, SpiBuddy_1024.
* 4-Methyl-2-oxopentanoate + Thiamin diphosphate <=> 3-Methyl-1-hydroxybutyl-ThPP + CO2 (R07601, EC 1.2.4.4). Catalysed by 2-oxoisovalerate dehydrogenase E1 component: SpiBuddy_0661, SpiBuddy_2224.
* 3-Methyl-1-hydroxybutyl-ThPP + Enzyme N6-(lipoyl)lysine <=> [Dihydrolipoyllysine-residue (2-methylpropanoyl)transferase] S-(3-methylbutanoyl)dihydrolipoyllysine + Thiamin diphosphate (R07602, EC 1.2.4.4). Catalysed by 2-oxoisovalerate dehydrogenase E1 component: SpiBuddy_0661, SpiBuddy_2224.
* D-Fructose 6-phosphate <=> D-Mannose 6-phosphate. D-Mannose 6-phosphate <=> D-Fructose 6-phosphate (R00772, EC 5.3.1.8). Catalysed by mannose-6-phosphate isomerase: SpiBuddy_0582, SpiBuddy_0871.
* Oxaloacetate <=> L-Aspartate. L-Aspartate + 2-Oxoglutarate <=> Oxaloacetate + L-Glutamate (R00355, EC 2.6.1.1). Catalysed by aspartate aminotransferase: SpiBuddy_2026.
* Indoleglycerol phosphate <=> Indole. Indoleglycerol phosphate <=> Indole + D-Glyceraldehyde 3-phosphate (R02340, EC 4.2.1.20). Catalysed by tryptophan synthase beta chain: SpiBuddy_2178.
* 2-Dehydropantoate <=> (R)-Pantoate. (R)-Pantoate + NADP+ <=> 2-Dehydropantoate + NADPH + H+ (R02472, EC 1.1.1.169). Catalysed by 2-dehydropantoate 2-reductase: SpiBuddy_2055, SpiBuddy_2571, SpiBuddy_2714.
* 2-Oxo-3-hydroxy-4-phosphobutanoate <=> O-Phospho-4-hydroxy-L-threonine. O-Phospho-4-hydroxy-L-threonine + 2-Oxoglutarate <=> 2-Oxo-3-hydroxy-4-phosphobutanoate + L-Glutamate (R05085, EC 2.6.1.52). Catalysed by phosphoserine aminotransferase: SpiBuddy_1641.
* O-Phospho-4-hydroxy-L-threonine <=> 2-Amino-3-oxo-4-phosphonooxybutyrate. O-Phospho-4-hydroxy-L-threonine + NAD+ <=> 2-Amino-3-oxo-4-phosphonooxybutyrate + NADH + H+ (R05681, EC 1.1.1.262). Catalysed by 4-hydroxythreonine-4-phosphate dehydrogenase: SpiBuddy_2980.
* 2-Amino-3-oxo-4-phosphonooxybutyrate <=> 3-Amino-2-oxopropyl phosphate. 2-Amino-3-oxo-4-phosphonooxybutyrate <=> 3-Amino-2-oxopropyl phosphate + CO2 (R07406, EC 1.1.1.262). Catalysed by 4-hydroxythreonine-4-phosphate dehydrogenase: SpiBuddy_2980.
* Phosphoenolpyruvate <=> 3-Phosphonopyruvate (R00661, EC 5.4.2.9). Catalysed by phosphoenolpyruvate phosphomutase / 2-hydroxyethylphosphonate cytidylyltransferase: SpiBuddy_0272.
* 3-Phosphonopyruvate <=> Phosphonoacetaldehyde. 3-Phosphonopyruvate <=> Phosphonoacetaldehyde + CO2 (R04053, EC 4.1.1.82). Catalysed by phosphonopyruvate decarboxylase: SpiBuddy_0273.
* 2-Hydroxyethylphosphonate <=> Cytidine 5'-{[hydroxy(2-hydroxyethyl)phosphonoyl]phosphate}. 2-Hydroxyethylphosphonate + CTP <=> Cytidine 5'-{[hydroxy(2-hydroxyethyl)phosphonoyl]phosphate} + Diphosphate (R12498, EC 2.7.7.104). Catalysed by phosphoenolpyruvate phosphomutase / 2-hydroxyethylphosphonate cytidylyltransferase: SpiBuddy_0272.
* Thiamin monophosphate <=> Thiamine. Thiamin monophosphate + H2O <=> Thiamine + Orthophosphate (R02135, EC 3.1.3.1, 3.1.3.100). Catalysed by alkaline phosphatase: SpiBuddy_2645; ribosome biogenesis GTPase / thiamine phosphate phosphatase: SpiBuddy_0981, SpiBuddy_1459.
* Thiamine <=> Thiamin diphosphate. ATP + Thiamine <=> AMP + Thiamin diphosphate (R00619, EC 2.7.6.2). Catalysed by thiamine pyrophosphokinase: SpiBuddy_1353.
* 2-trans,6-trans-Farnesal <=> Farnesoic acid. 2-trans,6-trans-Farnesal + NAD+ + H2O <=> Farnesoic acid + NADH + H+ (R08146, EC 1.2.1.3). Catalysed by aldehyde dehydrogenase (NAD+): SpiBuddy_1246.
* 5,6-Dihydrouracil <=> 3-Ureidopropionate. 5,6-Dihydrouracil + H2O <=> 3-Ureidopropionate (R02269, EC 3.5.2.2). Catalysed by dihydropyrimidinase: SpiBuddy_2091.
* (R)-5,6-Dihydrothymine <=> (R)-3-Ureidoisobutyrate. (R)-5,6-Dihydrothymine + H2O <=> (R)-3-Ureidoisobutyrate (R03055, EC 3.5.2.2). Catalysed by dihydropyrimidinase: SpiBuddy_2091.
* (Gal)1 (GlcNAc)2 (S)1 <=> (Gal)1 (GlcNAc)1 (S)1. G13074 + H2O <=> G01391 + N-Acetyl-D-glucosamine (R07809, EC 3.2.1.52). Catalysed by hexosaminidase: SpiBuddy_0232, SpiBuddy_1773.
* (Gal)1 (GlcNAc)2 (S)2 <=> (Gal)1 (GlcNAc)1 (S)1. G13073 + H2O <=> G01391 + N-Acetyl-D-glucosamine 6-sulfate (R07810, EC 3.2.1.52). Catalysed by hexosaminidase: SpiBuddy_0232, SpiBuddy_1773.
* S-Adenosyl-L-homocysteine <=> S-Ribosyl-L-homocysteine. S-Adenosyl-L-homocysteine + H2O <=> S-Ribosyl-L-homocysteine + Adenine (R00194, EC 3.2.2.9). Catalysed by adenosylhomocysteine nucleosidase: SpiBuddy_2071.
* Ammonia <=> L-Glutamine. ATP + L-Glutamate + Ammonia <=> ADP + Orthophosphate + L-Glutamine (R00253, EC 6.3.1.2). Catalysed by glutamine synthetase: SpiBuddy_0108, SpiBuddy_0115, SpiBuddy_1174.
* Indoleglycerol phosphate <=> L-Tryptophan. L-Serine + Indoleglycerol phosphate <=> L-Tryptophan + D-Glyceraldehyde 3-phosphate + H2O (R02722, EC 4.2.1.20). Catalysed by tryptophan synthase beta chain: SpiBuddy_2178.
* (2R)-3-Sulfolactate <=> 3-Sulfopyruvate. (2R)-3-Sulfolactate + NAD+ <=> 3-Sulfopyruvate + NADH + H+ (R07136, EC 1.1.1.337). Catalysed by L-2-hydroxycarboxylate dehydrogenase (NAD+): SpiBuddy_0633.
* D-Glyceraldehyde <=> D-Glycerate. D-Glyceraldehyde + H2O + Oxidized ferredoxin <=> D-Glycerate + H+ + Reduced ferredoxin (R08571, EC 1.2.7.5). Catalysed by aldehyde:ferredoxin oxidoreductase: SpiBuddy_2787.
* L-Aspartate 4-semialdehyde <=> L-2,4-Diaminobutanoate. L-Glutamate + L-Aspartate 4-semialdehyde <=> 2-Oxoglutarate + L-2,4-Diaminobutanoate (R06977, EC 2.6.1.76). Catalysed by diaminobutyrate-2-oxoglutarate transaminase: SpiBuddy_1571.
* L-Tyrosine <=> 3-(4-Hydroxyphenyl)pyruvate. L-Tyrosine + 2-Oxoglutarate <=> 3-(4-Hydroxyphenyl)pyruvate + L-Glutamate (R00734, EC 2.6.1.1, 2.6.1.9). Catalysed by aspartate aminotransferase: SpiBuddy_2026; histidinol-phosphate aminotransferase: SpiBuddy_0666.
* L-Ribulose 5-phosphate <=> D-Xylulose 5-phosphate (R05850, EC 5.1.3.4). Catalysed by L-ribulose-5-phosphate 4-epimerase: SpiBuddy_1243.
* L-Serine <=> Pyruvate. L-Serine <=> Pyruvate + Ammonia (R00220, EC 4.3.1.17). Catalysed by L-serine dehydratase: SpiBuddy_0040.
* 3-Aminopropanal <=> beta-Alanine. 3-Aminopropanal + NAD+ + H2O <=> beta-Alanine + NADH + H+ (R00904, EC 1.2.1.3). Catalysed by aldehyde dehydrogenase (NAD+): SpiBuddy_1246.
* UDP-N-acetyl-2-amino-2-deoxy-D-glucuronate <=> UDP-2-acetamido-2-deoxy-alpha-D-ribo-hex-3-uluronate. UDP-N-acetyl-2-amino-2-deoxy-D-glucuronate + NAD+ <=> UDP-2-acetamido-2-deoxy-alpha-D-ribo-hex-3-uluronate + NADH + H+ (R10140, EC 1.1.1.335). Catalysed by UDP-N-acetyl-2-amino-2-deoxyglucuronate dehydrogenase: SpiBuddy_0091.
* 1D-myo-Inositol 3-phosphate <=> myo-Inositol. 1D-myo-Inositol 3-phosphate + H2O <=> myo-Inositol + Orthophosphate (R01187, EC 3.1.3.25). Catalysed by myo-inositol-1(or 4)-monophosphatase: SpiBuddy_0323, SpiBuddy_1235, SpiBuddy_2020, SpiBuddy_2653.
* L-Arginine <=> Agmatine. L-Arginine <=> Agmatine + CO2 (R00566, EC 4.1.1.19). Catalysed by arginine decarboxylase: SpiBuddy_1499.
* N4-Acetylaminobutanal <=> 4-Acetamidobutanoate. N4-Acetylaminobutanal + NAD+ + H2O <=> 4-Acetamidobutanoate + NADH + H+ (R05050, EC 1.2.1.3). Catalysed by aldehyde dehydrogenase (NAD+): SpiBuddy_1246.
* D-arabino-Hex-3-ulose 6-phosphate <=> D-Fructose 6-phosphate (R05339, EC 5.3.1.27). Catalysed by 6-phospho-3-hexuloisomerase: SpiBuddy_2421.
* 1-Acyl-sn-glycerol 3-phosphate <=> Phosphatidate. Phosphatidate + CoA <=> 1-Acyl-sn-glycerol 3-phosphate + Acyl-CoA (R02241, EC 2.3.1.51). Catalysed by 1-acyl-sn-glycerol-3-phosphate acyltransferase: SpiBuddy_0840, SpiBuddy_1479, SpiBuddy_1697.
* 2,5-Dioxopentanoate <=> 2-Oxoglutarate. 2,5-Dioxopentanoate + NADP+ + H2O <=> 2-Oxoglutarate + NADPH + H+ (R00264, EC 1.2.1.3). Catalysed by aldehyde dehydrogenase (NAD+): SpiBuddy_1246.
* (S)-1-Pyrroline-5-carboxylate <=> L-Proline. L-Proline + NAD+ <=> (S)-1-Pyrroline-5-carboxylate + NADH + H+ (R01248, EC 1.5.1.2). Catalysed by pyrroline-5-carboxylate reductase: SpiBuddy_1795.
* 1,6-Anhydro-N-acetyl-beta-muramate <=> N-Acetylmuramic acid 6-phosphate. ATP + 1,6-Anhydro-N-acetyl-beta-muramate + H2O <=> ADP + N-Acetylmuramic acid 6-phosphate (R12755, EC 2.7.1.170). Catalysed by anhydro-N-acetylmuramic acid kinase: SpiBuddy_2518.
* Chorismate <=> Prephenate (R01715, EC 5.4.99.5). Catalysed by chorismate mutase: SpiBuddy_1355.
* Phenylpyruvate <=> L-Phenylalanine. L-Phenylalanine + 2-Oxoglutarate <=> Phenylpyruvate + L-Glutamate (R00694, EC 2.6.1.1, 2.6.1.9). Catalysed by aspartate aminotransferase: SpiBuddy_2026; histidinol-phosphate aminotransferase: SpiBuddy_0666.
* alpha-D-Glucose 6-phosphate <=> D-Glucose 1-phosphate. D-Glucose 1-phosphate <=> alpha-D-Glucose 6-phosphate (R00959, EC 5.4.2.2). Catalysed by phosphoglucomutase: SpiBuddy_1993.
* Pectin <=> Pectate. Pectin + n H2O <=> n Methanol + Pectate (R02362, EC 3.1.1.11). Catalysed by pectinesterase: SpiBuddy_1086.
* Digalacturonate <=> D-Galacturonate. Digalacturonate + H2O <=> 2 D-Galacturonate (R07413, EC 3.2.1.67). Catalysed by galacturan 1,4-alpha-galacturonidase: SpiBuddy_2632.
* Phosphatidate <=> CDP-diacylglycerol. CTP + Phosphatidate <=> Diphosphate + CDP-diacylglycerol (R01799, EC 2.7.7.41). Catalysed by phosphatidate cytidylyltransferase: SpiBuddy_1214.
* 3-Deoxy-D-glycero-D-galacto-non-2-ulopyranosonate 9-phosphate <=> 3-Deoxy-D-glycero-D-galacto-non-2-ulopyranosonate. 3-Deoxy-D-glycero-D-galacto-non-2-ulopyranosonate 9-phosphate + H2O <=> 3-Deoxy-D-glycero-D-galacto-non-2-ulopyranosonate + Orthophosphate (R11440, EC 3.1.3.103). Catalysed by 3-deoxy-D-glycero-D-galacto-nononate 9-phosphatase: SpiBuddy_2424.
* L-Ornithine <=> Putrescine. L-Ornithine <=> Putrescine + CO2 (R00670, EC 4.1.1.17). Catalysed by ornithine decarboxylase: SpiBuddy_0179.
* Hexadecanoic acid <=> Palmitoyl-CoA. ATP + Hexadecanoic acid + CoA <=> AMP + Palmitoyl-CoA + Diphosphate (R01280, EC 6.2.1.3). Catalysed by long-chain-fatty-acid---CoA ligase: SpiBuddy_0867, SpiBuddy_1753, SpiBuddy_1756, SpiBuddy_1775, SpiBuddy_1942.
* Ubiquinone + NADH + H+ => Ubiquinol + NAD+. Ubiquinone + NADH + H+ + 4 H+ <=> Ubiquinol + NAD+ + 4 H+ (R11945, EC 7.1.1.2). Catalysed by NADH-quinone oxidoreductase subunit E: SpiBuddy_1594; NADH-quinone oxidoreductase subunit F: SpiBuddy_1593; NADH-quinone oxidoreductase subunit G: SpiBuddy_1592, SpiBuddy_2312.
* D-Ribose 5-phosphate <=> 5-Phospho-alpha-D-ribose 1-diphosphate. ATP + D-Ribose 5-phosphate <=> AMP + 5-Phospho-alpha-D-ribose 1-diphosphate (R01049, EC 2.7.6.1). Catalysed by ribose-phosphate pyrophosphokinase: SpiBuddy_2027.
* 2-Oxoadipate <=> Glutaryl-CoA. 2-Oxoadipate + CoA + NAD+ <=> Glutaryl-CoA + CO2 + NADH + H+ (R01933, EC 1.2.1.-). Catalysed by dihydrolipoyl dehydrogenase: SpiBuddy_2225, SpiBuddy_2476.
* Malonyl-[acyl-carrier protein] + Hexadecanoyl-[acp] <=> 3-Oxostearoyl-[acp]. Hexadecanoyl-[acp] + Malonyl-[acyl-carrier protein] <=> 3-Oxostearoyl-[acp] + Acyl-carrier protein + CO2 (R07762, EC 2.3.1.179). Catalysed by 3-oxoacyl-[acyl-carrier-protein] synthase II: SpiBuddy_0469.
* 3-Oxostearoyl-[acp] <=> (3R)-3-Hydroxyoctadecanoyl-[acyl-carrier protein]. 3-Oxostearoyl-[acp] + NADPH + H+ <=> (3R)-3-Hydroxyoctadecanoyl-[acyl-carrier protein] + NADP+ (R07763, EC 1.1.1.100). Catalysed by 3-oxoacyl-[acyl-carrier protein] reductase: SpiBuddy_0470, SpiBuddy_1655.
* (3R)-3-Hydroxyoctadecanoyl-[acyl-carrier protein] <=> (2E)-Octadecenoyl-[acp]. (3R)-3-Hydroxyoctadecanoyl-[acyl-carrier protein] <=> (2E)-Octadecenoyl-[acp] + H2O (R07764, EC 2.3.1.-, 4.2.1.-). Catalysed by 3-hydroxyacyl-[acyl-carrier-protein] dehydratase: SpiBuddy_0468.
* Octanoic acid <=> [Lipoyl-carrier protein E2]-N6-octanoyl-L-lysine. ATP + Octanoic acid + Lipoyl-carrier protein E2 <=> [Lipoyl-carrier protein E2]-N6-octanoyl-L-lysine + AMP + Diphosphate (R12429, EC 6.3.1.20). Catalysed by lipoate---protein ligase: SpiBuddy_0771.
* CoA <=> Acyl-carrier protein. CoA + Apo-[acyl-carrier protein] <=> Adenosine 3',5'-bisphosphate + Acyl-carrier protein (R01625, EC 2.7.8.7). Catalysed by holo-[acyl-carrier protein] synthase: SpiBuddy_2291.
* Crotonoyl-CoA <=> Butanoyl-CoA. Butanoyl-CoA + NAD+ <=> Crotonoyl-CoA + NADH + H+ (R01171, EC 1.3.1.44). Catalysed by enoyl-[acyl-carrier protein] reductase / trans-2-enoyl-CoA reductase (NAD+): SpiBuddy_0467.
* Propanoyl-CoA <=> Propanoyl phosphate. Propanoyl-CoA + Orthophosphate <=> Propanoyl phosphate + CoA (R00921, EC 2.3.1.8). Catalysed by phosphate acetyltransferase: SpiBuddy_1988.
* Fumarate <=> L-Aspartate. L-Aspartate <=> Fumarate + Ammonia (R00490, EC 4.3.1.1). Catalysed by aspartate ammonia-lyase: SpiBuddy_2538.
* L-Glutamate <=> L-Glutamine. L-Glutamine + H2O <=> L-Glutamate + Ammonia (R00256, EC 6.3.5.5). Catalysed by carbamoyl-phosphate synthase large subunit: SpiBuddy_2942.
* 2-Oxoglutarate <=> L-Glutamate. 2 L-Glutamate + NADP+ <=> L-Glutamine + 2-Oxoglutarate + NADPH + H+ (R00114, EC 1.4.1.13). Catalysed by glutamate synthase (NADPH) small chain: SpiBuddy_2145.
* (4R)-4-Hydroxy-2-oxoglutarate <=> L-erythro-4-Hydroxyglutamate. L-erythro-4-Hydroxyglutamate + 2-Oxoglutarate <=> (4R)-4-Hydroxy-2-oxoglutarate + L-Glutamate (R05052, EC 2.6.1.1). Catalysed by aspartate aminotransferase: SpiBuddy_2026.
* Pyridoxine <=> Pyridoxine phosphate. ATP + Pyridoxine <=> ADP + Pyridoxine phosphate (R01909, EC 2.7.1.35). Catalysed by pyridoxine kinase: SpiBuddy_2072.
* Glycine <=> L-2-Amino-3-oxobutanoic acid. Acetyl-CoA + Glycine <=> CoA + L-2-Amino-3-oxobutanoic acid (R00371, EC 2.3.1.29). Catalysed by glycine C-acetyltransferase: SpiBuddy_2078.
* Glycine <=> L-Threonine. L-Threonine <=> Glycine + Acetaldehyde (R00751, EC 4.1.2.48). Catalysed by threonine aldolase: SpiBuddy_2208.
* Ammonia <=> Hydroxylamine. Ammonia + NAD+ + H2O <=> Hydroxylamine + NADH + H+ (R00143, EC 1.7.99.1). Catalysed by hydroxylamine reductase: SpiBuddy_0822.
* Ammonia <=> Carbamoyl phosphate. ATP + Ammonia + HCO3- <=> ADP + Carbamoyl phosphate + H2O (R00150, EC 2.7.2.2). Catalysed by carbamate kinase: SpiBuddy_1648.
* Acetaldehyde <=> Acetate. Acetaldehyde + NAD+ + H2O <=> Acetate + NADH + H+ (R00710, EC 1.2.1.3). Catalysed by aldehyde dehydrogenase (NAD+): SpiBuddy_1246.
* alpha-D-Ribose 1,2-cyclic phosphate 5-phosphate <=> D-Ribose 1,5-bisphosphate. alpha-D-Ribose 1,2-cyclic phosphate 5-phosphate + H2O <=> D-Ribose 1,5-bisphosphate (R10205, EC 3.1.4.55). Catalysed by phosphoribosyl 1,2-cyclic phosphate phosphodiesterase: SpiBuddy_0814.
* (S)-Lactate <=> (R)-Lactate (R01450, EC 5.1.2.1). Catalysed by lactate racemase: SpiBuddy_1629.
* Pyruvate <=> Acetyl-CoA. Acetyl-CoA + Formate <=> CoA + Pyruvate (R00212, EC 2.3.1.54). Catalysed by formate C-acetyltransferase: SpiBuddy_1066.
* Pyruvate <=> (R)-Lactate. (R)-Lactate + NAD+ <=> Pyruvate + NADH + H+ (R00704, EC 1.1.1.28). Catalysed by D-lactate dehydrogenase: SpiBuddy_0796.
* Pyruvate <=> L-Cysteine. L-Cysteine + H2O <=> Hydrogen sulfide + Pyruvate + Ammonia (R00782, EC 4.4.1.13). Catalysed by cysteine-S-conjugate beta-lyase: SpiBuddy_2210.
* L-Cystine <=> Thiocysteine. L-Cystine + H2O <=> Pyruvate + Ammonia + Thiocysteine (R02408, EC 4.4.1.13). Catalysed by cysteine-S-conjugate beta-lyase: SpiBuddy_2210.
* L-Cysteate <=> 3-Sulfopyruvate. L-Cysteate + 2-Oxoglutarate <=> 3-Sulfopyruvate + L-Glutamate (R02433, EC 2.6.1.1). Catalysed by aspartate aminotransferase: SpiBuddy_2026.
* D-Alanine <=> D-Alanyl-D-alanine. ATP + 2 D-Alanine <=> ADP + Orthophosphate + D-Alanyl-D-alanine (R01150, EC 6.3.2.4). Catalysed by D-alanine-D-alanine ligase: SpiBuddy_1789, SpiBuddy_2573, SpiBuddy_2576, SpiBuddy_2577.
* 3-Sulfinylpyruvate <=> 3-Sulfino-L-alanine. 3-Sulfino-L-alanine + 2-Oxoglutarate <=> 3-Sulfinylpyruvate + L-Glutamate (R02619, EC 2.6.1.1). Catalysed by aspartate aminotransferase: SpiBuddy_2026.
* L-Cysteine + [Enzyme]-cysteine <=> [Enzyme]-S-sulfanylcysteine. [Enzyme]-cysteine + L-Cysteine <=> [Enzyme]-S-sulfanylcysteine + L-Alanine (R07460, EC 2.8.1.7). Catalysed by cysteine desulfurase: SpiBuddy_1327, SpiBuddy_2791.
* Mercaptopyruvate <=> L-Cysteine. L-Cysteine + 2-Oxoglutarate <=> Mercaptopyruvate + Glutamate (R00896, EC 2.6.1.1). Catalysed by aspartate aminotransferase: SpiBuddy_2026.
* Phosphoenolpyruvate <=> Pyruvate. Nucleoside triphosphate + Pyruvate <=> NDP + Phosphoenolpyruvate (R02320, EC 2.7.1.40). Catalysed by pyruvate kinase: SpiBuddy_2758.
* Oxaloacetate <=> Pyruvate. Oxaloacetate + 2 Sodium cation <=> Pyruvate + CO2 + 2 Sodium cation (R12212, EC 7.2.4.2). Catalysed by oxaloacetate decarboxylase (Na+ extruding) subunit gamma: SpiBuddy_0562; carboxybiotin decarboxylase: SpiBuddy_0507, SpiBuddy_0560.
* Glyoxylate <=> Glycolate. Glycolate + NAD+ <=> Glyoxylate + NADH + H+ (R00717, EC 1.1.1.29). Catalysed by glycerate dehydrogenase: SpiBuddy_0178.
* 2-Oxoglutarate <=> Succinyl-CoA. 2-Oxoglutarate + CoA + NAD+ <=> Succinyl-CoA + CO2 + NADH + H+ (R08549, EC 1.2.1.105). Catalysed by dihydrolipoyl dehydrogenase: SpiBuddy_2225, SpiBuddy_2476.
* 5'-Methylthioadenosine <=> 5'-S-Methyl-5'-thioinosine. 5'-Methylthioadenosine + H2O <=> 5'-S-Methyl-5'-thioinosine + Ammonia (R09660, EC 3.5.4.31). Catalysed by 5-methylthioadenosine/S-adenosylhomocysteine deaminase: SpiBuddy_0548, SpiBuddy_1943, SpiBuddy_2427.
* 5'-S-Methyl-5'-thioinosine <=> S-Methyl-5-thio-D-ribose 1-phosphate. 5'-S-Methyl-5'-thioinosine + Orthophosphate <=> Hypoxanthine + S-Methyl-5-thio-D-ribose 1-phosphate (R09668, EC 2.4.2.44). Catalysed by 5'-methylthioinosine phosphorylase: SpiBuddy_1534, SpiBuddy_1733.
* Succinate semialdehyde <=> 2,4-Dihydroxyhept-2-enedioate. Succinate semialdehyde + Pyruvate <=> 2,4-Dihydroxyhept-2-enedioate (R01647, EC 4.1.2.52). Catalysed by 4-hydroxy-2-oxoheptanedioate aldolase: SpiBuddy_0712, SpiBuddy_0723.
* (S)-Methylmalonate semialdehyde <=> Methylmalonate. (S)-Methylmalonate semialdehyde + NAD+ + H2O <=> Methylmalonate + NADH + H+ (R03869, EC 1.2.1.3). Catalysed by aldehyde dehydrogenase (NAD+): SpiBuddy_1246.
* Mandelonitrile <=> Prunasin. Prunasin + H2O <=> Mandelonitrile + D-Glucose (R02558, EC 3.2.1.21). Catalysed by beta-glucosidase: SpiBuddy_0209, SpiBuddy_0788; beta-glucosidase: SpiBuddy_1170.
* Prunasin <=> Amygdalin. Prunasin + D-Glucose <=> Amygdalin + H2O (R02985, EC 3.2.1.21). Catalysed by beta-glucosidase: SpiBuddy_0209, SpiBuddy_0788; beta-glucosidase: SpiBuddy_1170.
